AAA027L06_SEED_model (joshamilton/Hamilton_acI_2017): Amino sugar and nucleotide sugar metabolism
Organism: an organism or community that the file does not name
5 reactions and 4 genes.
The model file names no subsystems; reactions are grouped by the subsystem or pathway that their identifiers have in BiGG, VMH, KEGG or MetaCyc, so a group may be only a fragment of its pathway.

- D-Glucosamine1-phosphate + Acetyl-CoA -> H+ + N-Acetyl-D-glucosamine1-phosphate + CoA in the cytosol_0. Acetyl-CoA:D-glucosamine-1-phosphate N-acetyltransferase (EC 2.3.1.4), encoded by AAA027L06_CDS_2345 and AAA027L06_CDS_2345.
- N-Acetyl-D-glucosamine1-phosphate + UTP <-> PPi + UDP-N-acetylglucosamine in the cytosol_0. UTP:N-acetyl-alpha-D-glucosamine-1-phosphate uridylyltransferase (EC 2.7.7.23), encoded by AAA027L06_CDS_2345 and AAA027L06_CDS_2345.
- Phosphoenolpyruvate + UDP-N-acetylglucosamine <-> UDP-N-acetylglucosamine enolpyruvate + H+ + Phosphate in the cytosol_0. Phosphoenolpyruvate:UDP-N-acetyl-D-glucosamine (EC 2.5.1.7), encoded by AAA027L06_CDS_2129.
- UDP-MurNAc + NADP <-> UDP-N-acetylglucosamine enolpyruvate + H+ + NADPH in the cytosol_0. UDP-N-acetylmuramate:NADP+ oxidoreductase (EC 1.1.1.158), encoded by AAA027L06_CDS_2001.
- D-Glucosamine1-phosphate <-> D-Glucosamine phosphate in the cytosol_0. D-Glucosamine 1-phosphate 1,6-phosphomutase (EC 5.4.2.2), encoded by AAA027L06_CDS_1744.